Metabolic pathways - Streptomyces dengpaensis (part 1 of 9)
KEGG pathway sdx01100
Organism: Streptomyces dengpaensis (Prokaryotes > Bacteria > Actinomycetota > Streptomyces)
Projected from a reference pathway through KEGG orthologs, so not all of it need apply to this organism.
Class: Pathway map

beta-Oxidation (module M00087, complete in this genome)
Step 1: Palmitoyl-CoA <=> trans-Hexadec-2-enoyl-CoA. Palmitoyl-CoA + FAD <=> trans-Hexadec-2-enoyl-CoA + FADH2 (R01279, EC 1.3.8.7, 1.3.8.8). Catalysed by acyl-CoA dehydrogenase: C4B68_09830; long-chain-acyl-CoA dehydrogenase: C4B68_04975, C4B68_25785.
Step 2: trans-Hexadec-2-enoyl-CoA <=> (S)-3-Hydroxyhexadecanoyl-CoA. (S)-3-Hydroxyhexadecanoyl-CoA <=> trans-Hexadec-2-enoyl-CoA + H2O (R04738, EC 4.2.1.17). Catalysed by enoyl-CoA hydratase: C4B68_11970; 3-hydroxyacyl-CoA dehydrogenase / enoyl-CoA hydratase / 3-hydroxybutyryl-CoA epimerase: C4B68_04965.
Step 3: (S)-3-Hydroxyhexadecanoyl-CoA <=> 3-Oxopalmitoyl-CoA. (S)-3-Hydroxyhexadecanoyl-CoA + NAD+ <=> 3-Oxopalmitoyl-CoA + NADH + H+ (R04737, EC 1.1.1.35). Catalysed by 3-hydroxyacyl-CoA dehydrogenase / enoyl-CoA hydratase / 3-hydroxybutyryl-CoA epimerase: C4B68_04965.
Step 4: 3-Oxopalmitoyl-CoA <=> Tetradecanoyl-CoA + Acetyl-CoA. Tetradecanoyl-CoA + Acetyl-CoA <=> CoA + 3-Oxopalmitoyl-CoA (R03991, EC 2.3.1.16). Catalysed by acetyl-CoA acyltransferase: C4B68_09365, C4B68_28200, C4B68_30115, C4B68_34930.
Step 5: Tetradecanoyl-CoA <=> trans-Tetradec-2-enoyl-CoA. Tetradecanoyl-CoA + FAD <=> trans-Tetradec-2-enoyl-CoA + FADH2 (R03990, EC 1.3.8.7, 1.3.8.8). Catalysed by acyl-CoA dehydrogenase: C4B68_09830; long-chain-acyl-CoA dehydrogenase: C4B68_04975, C4B68_25785.
Step 6: trans-Tetradec-2-enoyl-CoA <=> (S)-3-Hydroxytetradecanoyl-CoA. (S)-3-Hydroxytetradecanoyl-CoA <=> trans-Tetradec-2-enoyl-CoA + H2O (R04740, EC 4.2.1.17). Catalysed by enoyl-CoA hydratase: C4B68_11970; 3-hydroxyacyl-CoA dehydrogenase / enoyl-CoA hydratase / 3-hydroxybutyryl-CoA epimerase: C4B68_04965.
Step 7: (S)-3-Hydroxytetradecanoyl-CoA <=> 3-Oxotetradecanoyl-CoA. (S)-3-Hydroxytetradecanoyl-CoA + NAD+ <=> 3-Oxotetradecanoyl-CoA + NADH (R04739, EC 1.1.1.35). Catalysed by 3-hydroxyacyl-CoA dehydrogenase / enoyl-CoA hydratase / 3-hydroxybutyryl-CoA epimerase: C4B68_04965.
Step 8: 3-Oxotetradecanoyl-CoA <=> Lauroyl-CoA + Acetyl-CoA. Lauroyl-CoA + Acetyl-CoA <=> CoA + 3-Oxotetradecanoyl-CoA (R03858, EC 2.3.1.16). Catalysed by acetyl-CoA acyltransferase: C4B68_09365, C4B68_28200, C4B68_30115, C4B68_34930.
Step 9: Lauroyl-CoA <=> 2-trans-Dodecenoyl-CoA. Lauroyl-CoA + FAD <=> 2-trans-Dodecenoyl-CoA + FADH2 (R03857, EC 1.3.8.7, 1.3.8.8). Catalysed by acyl-CoA dehydrogenase: C4B68_09830; long-chain-acyl-CoA dehydrogenase: C4B68_04975, C4B68_25785.
Step 10: 2-trans-Dodecenoyl-CoA <=> (S)-3-Hydroxydodecanoyl-CoA. (S)-3-Hydroxydodecanoyl-CoA <=> 2-trans-Dodecenoyl-CoA + H2O (R04170, EC 4.2.1.17). Catalysed by enoyl-CoA hydratase: C4B68_11970; 3-hydroxyacyl-CoA dehydrogenase / enoyl-CoA hydratase / 3-hydroxybutyryl-CoA epimerase: C4B68_04965.
Step 11: (S)-3-Hydroxydodecanoyl-CoA <=> 3-Oxododecanoyl-CoA. (S)-3-Hydroxydodecanoyl-CoA + NAD+ <=> 3-Oxododecanoyl-CoA + NADH + H+ (R04741, EC 1.1.1.35). Catalysed by 3-hydroxyacyl-CoA dehydrogenase / enoyl-CoA hydratase / 3-hydroxybutyryl-CoA epimerase: C4B68_04965.
Step 12: 3-Oxododecanoyl-CoA <=> Decanoyl-CoA + Acetyl-CoA. Decanoyl-CoA + Acetyl-CoA <=> CoA + 3-Oxododecanoyl-CoA (R04742, EC 2.3.1.16). Catalysed by acetyl-CoA acyltransferase: C4B68_09365, C4B68_28200, C4B68_30115, C4B68_34930.
Step 13: Decanoyl-CoA <=> trans-Dec-2-enoyl-CoA. Decanoyl-CoA + FAD <=> trans-Dec-2-enoyl-CoA + FADH2 (R04754, EC 1.3.8.7, 1.3.8.8). Catalysed by acyl-CoA dehydrogenase: C4B68_09830; long-chain-acyl-CoA dehydrogenase: C4B68_04975, C4B68_25785.
Step 14: trans-Dec-2-enoyl-CoA <=> (S)-Hydroxydecanoyl-CoA. (S)-Hydroxydecanoyl-CoA <=> trans-Dec-2-enoyl-CoA + H2O (R04744, EC 4.2.1.17). Catalysed by enoyl-CoA hydratase: C4B68_11970; 3-hydroxyacyl-CoA dehydrogenase / enoyl-CoA hydratase / 3-hydroxybutyryl-CoA epimerase: C4B68_04965.
Step 15: (S)-Hydroxydecanoyl-CoA <=> 3-Oxodecanoyl-CoA. Reaction R04743. No gene is listed for this step.
Step 16: 3-Oxodecanoyl-CoA <=> Octanoyl-CoA + Acetyl-CoA. Octanoyl-CoA + Acetyl-CoA <=> CoA + 3-Oxodecanoyl-CoA (R03778, EC 2.3.1.16). Catalysed by acetyl-CoA acyltransferase: C4B68_09365, C4B68_28200, C4B68_30115, C4B68_34930.
Step 17: Octanoyl-CoA <=> trans-Oct-2-enoyl-CoA. Octanoyl-CoA + FAD <=> trans-Oct-2-enoyl-CoA + FADH2 (R03777, EC 1.3.8.7, 1.3.8.8). Catalysed by acyl-CoA dehydrogenase: C4B68_09830; long-chain-acyl-CoA dehydrogenase: C4B68_04975, C4B68_25785.
Step 18: trans-Oct-2-enoyl-CoA <=> (S)-3-Hydroxyoctanoyl-CoA. (S)-3-Hydroxyoctanoyl-CoA <=> trans-Oct-2-enoyl-CoA + H2O (R04746, EC 4.2.1.17). Catalysed by enoyl-CoA hydratase: C4B68_11970; 3-hydroxyacyl-CoA dehydrogenase / enoyl-CoA hydratase / 3-hydroxybutyryl-CoA epimerase: C4B68_04965.
Step 19: (S)-3-Hydroxyoctanoyl-CoA <=> 3-Oxooctanoyl-CoA. (S)-3-Hydroxyoctanoyl-CoA + NAD+ <=> 3-Oxooctanoyl-CoA + NADH + H+ (R04745, EC 1.1.1.35). Catalysed by 3-hydroxyacyl-CoA dehydrogenase / enoyl-CoA hydratase / 3-hydroxybutyryl-CoA epimerase: C4B68_04965.
Step 20: 3-Oxooctanoyl-CoA <=> Hexanoyl-CoA + Acetyl-CoA. Hexanoyl-CoA + Acetyl-CoA <=> CoA + 3-Oxooctanoyl-CoA (R04747, EC 2.3.1.16). Catalysed by acetyl-CoA acyltransferase: C4B68_09365, C4B68_28200, C4B68_30115, C4B68_34930.
Step 21: Hexanoyl-CoA <=> trans-Hex-2-enoyl-CoA. Hexanoyl-CoA + FAD <=> trans-Hex-2-enoyl-CoA + FADH2 (R04751, EC 1.3.8.7, 1.3.8.8). Catalysed by acyl-CoA dehydrogenase: C4B68_09830; long-chain-acyl-CoA dehydrogenase: C4B68_04975, C4B68_25785.
Step 22: trans-Hex-2-enoyl-CoA <=> (S)-Hydroxyhexanoyl-CoA. (S)-Hydroxyhexanoyl-CoA <=> trans-Hex-2-enoyl-CoA + H2O (R04749, EC 4.2.1.17). Catalysed by enoyl-CoA hydratase: C4B68_11970; 3-hydroxyacyl-CoA dehydrogenase / enoyl-CoA hydratase / 3-hydroxybutyryl-CoA epimerase: C4B68_04965.
Step 23: (S)-Hydroxyhexanoyl-CoA <=> 3-Oxohexanoyl-CoA. (S)-Hydroxyhexanoyl-CoA + NAD+ <=> 3-Oxohexanoyl-CoA + NADH + H+ (R04748, EC 1.1.1.35). Catalysed by 3-hydroxyacyl-CoA dehydrogenase / enoyl-CoA hydratase / 3-hydroxybutyryl-CoA epimerase: C4B68_04965.
Step 24: 3-Oxohexanoyl-CoA <=> Butanoyl-CoA + Acetyl-CoA. Acetyl-CoA + Butanoyl-CoA <=> CoA + 3-Oxohexanoyl-CoA (R01177, EC 2.3.1.16, 2.3.1.9). Catalysed by acetyl-CoA C-acetyltransferase: C4B68_04970, C4B68_12300, C4B68_23840, C4B68_37065; acetyl-CoA acyltransferase: C4B68_09365, C4B68_28200, C4B68_30115, C4B68_34930.
Step 25: Butanoyl-CoA <=> Crotonoyl-CoA. Butanoyl-CoA + FAD <=> FADH2 + Crotonoyl-CoA (R01175, EC 1.3.8.7). Catalysed by acyl-CoA dehydrogenase: C4B68_09830.
Step 26: Crotonoyl-CoA <=> (S)-3-Hydroxybutanoyl-CoA. (S)-3-Hydroxybutanoyl-CoA <=> Crotonoyl-CoA + H2O (R03026, EC 4.2.1.17). Catalysed by enoyl-CoA hydratase: C4B68_11970; 3-hydroxyacyl-CoA dehydrogenase / enoyl-CoA hydratase / 3-hydroxybutyryl-CoA epimerase: C4B68_04965.
Step 27: (S)-3-Hydroxybutanoyl-CoA <=> Acetoacetyl-CoA. (S)-3-Hydroxybutanoyl-CoA + NAD+ <=> Acetoacetyl-CoA + NADH + H+ (R01975, EC 1.1.1.35). Catalysed by 3-hydroxyacyl-CoA dehydrogenase / enoyl-CoA hydratase / 3-hydroxybutyryl-CoA epimerase: C4B68_04965.
Step 28: Acetoacetyl-CoA <=> Acetyl-CoA. 2 Acetyl-CoA <=> CoA + Acetoacetyl-CoA (R00238, EC 2.3.1.16, 2.3.1.9). Catalysed by acetyl-CoA C-acetyltransferase: C4B68_04970, C4B68_12300, C4B68_23840, C4B68_37065; acetyl-CoA acyltransferase: C4B68_09365, C4B68_28200, C4B68_30115, C4B68_34930.

Citrate cycle (TCA cycle, Krebs cycle) (module M00009, complete in this genome)
Step 1: Acetyl-CoA + Oxaloacetate <=> Citrate. Citrate + CoA <=> Acetyl-CoA + H2O + Oxaloacetate (R00351, EC 2.3.3.1). Catalysed by citrate synthase: C4B68_22605, C4B68_25925.
Step 2: Citrate <=> Isocitrate. Citrate <=> cis-Aconitate + H2O (R01325, EC 4.2.1.3). Catalysed by aconitate hydratase A / 2-methylisocitrate dehydratase: acnA (C4B68_09475). Then: Isocitrate <=> cis-Aconitate + H2O (R01900, EC 4.2.1.3). Catalysed by aconitate hydratase A / 2-methylisocitrate dehydratase: acnA. Alternatively: Citrate <=> Isocitrate (R01324, EC 4.2.1.3). Catalysed by aconitate hydratase A / 2-methylisocitrate dehydratase: acnA.
Step 3: Isocitrate <=> 2-Oxoglutarate. Isocitrate + NADP+ <=> Oxalosuccinate + NADPH + H+ (R01899, EC 1.1.1.42). Catalysed by isocitrate dehydrogenase: C4B68_04285. Then: Oxalosuccinate <=> 2-Oxoglutarate + CO2 (R00268, EC 1.1.1.42). Catalysed by isocitrate dehydrogenase: C4B68_04285. Alternatively: Isocitrate + NADP+ <=> 2-Oxoglutarate + CO2 + NADPH + H+ (R00267, EC 1.1.1.42). Catalysed by isocitrate dehydrogenase: C4B68_04285.
Step 4: 2-Oxoglutarate + Enzyme N6-(lipoyl)lysine => [Dihydrolipoyllysine-residue succinyltransferase] S-succinyldihydrolipoyllysine. 2-Oxoglutarate + Thiamin diphosphate <=> 3-Carboxy-1-hydroxypropyl-ThPP + CO2 (R00621, EC 1.2.4.2). Catalysed by multifunctional 2-oxoglutarate metabolism enzyme: kgd (C4B68_12965). Then: 3-Carboxy-1-hydroxypropyl-ThPP + Enzyme N6-(lipoyl)lysine <=> [Dihydrolipoyllysine-residue succinyltransferase] S-succinyldihydrolipoyllysine + Thiamin diphosphate (R03316, EC 1.2.4.2). Catalysed by multifunctional 2-oxoglutarate metabolism enzyme: kgd. Alternatively: 2-Oxoglutarate + Enzyme N6-(lipoyl)lysine <=> [Dihydrolipoyllysine-residue succinyltransferase] S-succinyldihydrolipoyllysine + CO2 (R01700, EC 1.2.4.2). Catalysed by multifunctional 2-oxoglutarate metabolism enzyme: kgd.
Step 5: [Dihydrolipoyllysine-residue succinyltransferase] S-succinyldihydrolipoyllysine => Succinyl-CoA + Enzyme N6-(dihydrolipoyl)lysine. Succinyl-CoA + Enzyme N6-(dihydrolipoyl)lysine <=> CoA + [Dihydrolipoyllysine-residue succinyltransferase] S-succinyldihydrolipoyllysine (R02570, EC 2.3.1.61). Catalysed by multifunctional 2-oxoglutarate metabolism enzyme: kgd.
Step 6: Enzyme N6-(dihydrolipoyl)lysine <=> Enzyme N6-(lipoyl)lysine. Enzyme N6-(dihydrolipoyl)lysine + NAD+ <=> Enzyme N6-(lipoyl)lysine + NADH + H+ (R07618, EC 1.8.1.4). Catalysed by dihydrolipoyl dehydrogenase: lpdA (C4B68_29285), lpdA (C4B68_37860).
- Alternative to steps 4-5: 2-Oxoglutarate <=> Succinyl-CoA. 2 Reduced ferredoxin + Succinyl-CoA + CO2 + 2 H+ <=> 2 Oxidized ferredoxin + 2-Oxoglutarate + CoA (R01197, EC 1.2.7.11, 1.2.7.3). Catalysed by 2-oxoglutarate/2-oxoacid ferredoxin oxidoreductase subunit alpha: C4B68_16535; 2-oxoglutarate/2-oxoacid ferredoxin oxidoreductase subunit beta: C4B68_16540.
Step 7: Succinyl-CoA <=> Succinate. ATP + Succinate + CoA <=> ADP + Orthophosphate + Succinyl-CoA (R00405, EC 6.2.1.5). Catalysed by succinyl-CoA synthetase alpha subunit: C4B68_06070, C4B68_15580; succinyl-CoA synthetase beta subunit: C4B68_06075, C4B68_15585.
Step 8: Succinate <=> Fumarate. Quinone + Succinate <=> Hydroquinone + Fumarate (R02164, EC 1.3.5.1). Catalysed by succinate dehydrogenase flavoprotein subunit: C4B68_03820, C4B68_14140, C4B68_15265, C4B68_38260; succinate dehydrogenase iron-sulfur subunit: C4B68_03815, C4B68_14145, C4B68_15270; succinate dehydrogenase cytochrome b subunit: C4B68_03825, sdhC (C4B68_15255); succinate dehydrogenase membrane anchor subunit: C4B68_15260.
Step 9: Fumarate <=> (S)-Malate. (S)-Malate <=> Fumarate + H2O (R01082, EC 4.2.1.2). Catalysed by fumarate hydratase, class I: C4B68_14295; fumarate hydratase, class II: aspA (C4B68_14300).
Step 10: (S)-Malate <=> Oxaloacetate. (S)-Malate + NAD+ <=> Oxaloacetate + NADH + H+ (R00342, EC 1.1.1.37). Catalysed by malate dehydrogenase: C4B68_15530.

Pentose phosphate pathway (Pentose phosphate cycle) (module M00004, complete in this genome)
Step 1: beta-D-Glucose 6-phosphate <=> D-Glucono-1,5-lactone 6-phosphate. beta-D-Glucose 6-phosphate + NADP+ <=> D-Glucono-1,5-lactone 6-phosphate + NADPH + H+ (R02736, EC 1.1.1.363, 1.1.1.49). Catalysed by glucose-6-phosphate 1-dehydrogenase: C4B68_05400, C4B68_30725. Alternatively: beta-D-Glucose 6-phosphate + NAD+ <=> D-Glucono-1,5-lactone 6-phosphate + NADH + H+ (R10907, EC 1.1.1.363). Catalysed by glucose-6-phosphate 1-dehydrogenase: C4B68_05400, C4B68_30725.
Step 2: D-Glucono-1,5-lactone 6-phosphate <=> 6-Phospho-D-gluconate. D-Glucono-1,5-lactone 6-phosphate + H2O <=> 6-Phospho-D-gluconate (R02035, EC 3.1.1.31). Catalysed by 6-phosphogluconolactonase: pgl (C4B68_30715); 6-phosphogluconolactonase: C4B68_03510.
Step 3: 6-Phospho-D-gluconate <=> D-Ribulose 5-phosphate. 6-Phospho-D-gluconate + NADP+ <=> D-Ribulose 5-phosphate + CO2 + NADPH + H+ (R01528, EC 1.1.1.44). Catalysed by 6-phosphogluconate dehydrogenase: C4B68_04035, gnd (C4B68_05415), gnd (C4B68_19995). Alternatively: 6-Phospho-D-gluconate + NAD+ <=> D-Ribulose 5-phosphate + CO2 + NADH + H+ (R10221, EC 1.1.1.343). Catalysed by 6-phosphogluconate dehydrogenase: C4B68_04035, gnd.
Step 4: D-Ribulose 5-phosphate <=> D-Xylulose 5-phosphate (R01529, EC 5.1.3.1). Catalysed by ribulose-phosphate 3-epimerase: rpe (C4B68_33550).
Step 5: From the product of step 3: D-Ribulose 5-phosphate <=> D-Ribose 5-phosphate. D-Ribose 5-phosphate <=> D-Ribulose 5-phosphate (R01056, EC 5.3.1.6). Catalysed by ribose 5-phosphate isomerase B: C4B68_26605.
Step 6: D-Ribose 5-phosphate + D-Xylulose 5-phosphate <=> Sedoheptulose 7-phosphate + D-Glyceraldehyde 3-phosphate. Sedoheptulose 7-phosphate + D-Glyceraldehyde 3-phosphate <=> D-Ribose 5-phosphate + D-Xylulose 5-phosphate (R01641, EC 2.2.1.1). Catalysed by transketolase: C4B68_04665, C4B68_05390, C4B68_06375, C4B68_30735.
Step 7: Sedoheptulose 7-phosphate + D-Glyceraldehyde 3-phosphate <=> D-Erythrose 4-phosphate + D-Fructose 6-phosphate (R08575, EC 2.2.1.2). Catalysed by transaldolase: tal (C4B68_05395), tal (C4B68_30730).
Step 8: D-Erythrose 4-phosphate + D-Xylulose 5-phosphate <=> D-Fructose 6-phosphate + D-Glyceraldehyde 3-phosphate. D-Fructose 6-phosphate + D-Glyceraldehyde 3-phosphate <=> D-Erythrose 4-phosphate + D-Xylulose 5-phosphate (R01067, EC 2.2.1.1). Catalysed by transketolase: C4B68_04665, C4B68_05390, C4B68_06375, C4B68_30735.
Step 9: D-Fructose 6-phosphate <=> alpha-D-Glucose 6-phosphate. alpha-D-Glucose 6-phosphate <=> D-Fructose 6-phosphate (R13199, EC 5.3.1.9). Catalysed by glucose-6-phosphate isomerase: C4B68_05410, C4B68_30665.
Step 10: alpha-D-Glucose 6-phosphate <=> beta-D-Glucose 6-phosphate (R02739, EC 5.3.1.9). Catalysed by glucose-6-phosphate isomerase: C4B68_05410, C4B68_30665.

Valine/isoleucine biosynthesis, pyruvate => valine / 2-oxobutanoate => isoleucine (module M00019, complete in this genome)
Step 1: Pyruvate <=> (S)-2-Acetolactate. (S)-2-Acetolactate + CO2 <=> 2 Pyruvate (R00226, EC 2.2.1.6). Catalysed by acetolactate synthase I/II/III large subunit: C4B68_11680, C4B68_25805; acetolactate synthase I/III small subunit: C4B68_11675.
Step 2: (S)-2-Acetolactate <=> 3-Hydroxy-3-methyl-2-oxobutanoic acid (R05071, EC 1.1.1.86). Catalysed by ketol-acid reductoisomerase: C4B68_11670.
Step 3: 3-Hydroxy-3-methyl-2-oxobutanoic acid => (R)-2,3-Dihydroxy-3-methylbutanoate. (R)-2,3-Dihydroxy-3-methylbutanoate + NADP+ <=> 3-Hydroxy-3-methyl-2-oxobutanoic acid + NADPH + H+ (R04440, EC 1.1.1.86). Catalysed by ketol-acid reductoisomerase: C4B68_11670.
- Alternative to steps 2-3: (S)-2-Acetolactate => (R)-2,3-Dihydroxy-3-methylbutanoate. (R)-2,3-Dihydroxy-3-methylbutanoate + NADP+ <=> (S)-2-Acetolactate + NADPH + H+ (R04439, EC 1.1.1.86). Catalysed by ketol-acid reductoisomerase: C4B68_11670.
Step 4: (R)-2,3-Dihydroxy-3-methylbutanoate <=> 3-Methyl-2-oxobutanoic acid. (R)-2,3-Dihydroxy-3-methylbutanoate <=> 3-Methyl-2-oxobutanoic acid + H2O (R04441, EC 4.2.1.9). Catalysed by dihydroxy-acid dehydratase: C4B68_17545.
Step 5: 3-Methyl-2-oxobutanoic acid <=> L-Valine. L-Valine + 2-Oxoglutarate <=> 3-Methyl-2-oxobutanoic acid + L-Glutamate (R01214, EC 2.6.1.42). Catalysed by branched-chain amino acid aminotransferase: C4B68_11615, C4B68_33175.
Step 6: New starting compound: 2-Oxobutanoate <=> (S)-2-Aceto-2-hydroxybutanoate. Pyruvate + 2-Oxobutanoate <=> (S)-2-Aceto-2-hydroxybutanoate + CO2 (R08648, EC 2.2.1.6). Catalysed by acetolactate synthase I/II/III large subunit: C4B68_11680, C4B68_25805; acetolactate synthase I/III small subunit: C4B68_11675.
Step 7: (S)-2-Aceto-2-hydroxybutanoate <=> (R)-3-Hydroxy-3-methyl-2-oxopentanoate (R05069, EC 1.1.1.86). Catalysed by ketol-acid reductoisomerase: C4B68_11670.
Step 8: (R)-3-Hydroxy-3-methyl-2-oxopentanoate => (R)-2,3-Dihydroxy-3-methylpentanoate. (R)-2,3-Dihydroxy-3-methylpentanoate + NADP+ <=> (R)-3-Hydroxy-3-methyl-2-oxopentanoate + NADPH + H+ (R05068, EC 1.1.1.86). Catalysed by ketol-acid reductoisomerase: C4B68_11670.
Step 9: (R)-2,3-Dihydroxy-3-methylpentanoate <=> (S)-3-Methyl-2-oxopentanoic acid. (R)-2,3-Dihydroxy-3-methylpentanoate <=> (S)-3-Methyl-2-oxopentanoic acid + H2O (R05070, EC 4.2.1.9). Catalysed by dihydroxy-acid dehydratase: C4B68_17545.
Step 10: (S)-3-Methyl-2-oxopentanoic acid <=> L-Isoleucine. L-Isoleucine + 2-Oxoglutarate <=> (S)-3-Methyl-2-oxopentanoic acid + L-Glutamate (R02199, EC 2.6.1.42). Catalysed by branched-chain amino acid aminotransferase: C4B68_11615, C4B68_33175.

De novo purine biosynthesis, PRPP + glutamine => IMP (module M00048, complete in this genome)
Step 1: 5-Phospho-alpha-D-ribose 1-diphosphate + L-Glutamine <=> 5-Phosphoribosylamine. 5-Phosphoribosylamine + Diphosphate + L-Glutamate <=> L-Glutamine + 5-Phospho-alpha-D-ribose 1-diphosphate + H2O (R01072, EC 2.4.2.14). Catalysed by amidophosphoribosyltransferase: C4B68_21085.
Step 2: 5-Phosphoribosylamine <=> 5'-Phosphoribosylglycinamide. ATP + 5-Phosphoribosylamine + Glycine <=> ADP + Orthophosphate + 5'-Phosphoribosylglycinamide (R04144, EC 6.3.4.13). Catalysed by phosphoribosylamine---glycine ligase: C4B68_21000.
Step 3: 5'-Phosphoribosylglycinamide <=> 5'-Phosphoribosyl-N-formylglycinamide. 10-Formyltetrahydrofolate + 5'-Phosphoribosylglycinamide <=> Tetrahydrofolate + 5'-Phosphoribosyl-N-formylglycinamide (R04325, EC 2.1.2.2). Catalysed by phosphoribosylglycinamide formyltransferase 1: C4B68_15560.
Step 4: 5'-Phosphoribosyl-N-formylglycinamide <=> 2-(Formamido)-N1-(5'-phosphoribosyl)acetamidine. ATP + 5'-Phosphoribosyl-N-formylglycinamide + L-Glutamine + H2O <=> ADP + Orthophosphate + 2-(Formamido)-N1-(5'-phosphoribosyl)acetamidine + L-Glutamate (R04463, EC 6.3.5.3). Catalysed by phosphoribosylformylglycinamidine synthase subunit PurS: C4B68_21050; phosphoribosylformylglycinamidine synthase subunit PurQ / glutaminase: C4B68_21055; phosphoribosylformylglycinamidine synthase subunit PurL: C4B68_21060.
Step 5: 2-(Formamido)-N1-(5'-phosphoribosyl)acetamidine <=> Aminoimidazole ribotide. ATP + 2-(Formamido)-N1-(5'-phosphoribosyl)acetamidine <=> ADP + Orthophosphate + Aminoimidazole ribotide (R04208, EC 6.3.3.1). Catalysed by phosphoribosylformylglycinamidine cyclo-ligase: C4B68_21090.
Step 6: Aminoimidazole ribotide <=> 5-Carboxyamino-1-(5-phospho-D-ribosyl)imidazole. ATP + Aminoimidazole ribotide + HCO3- <=> ADP + Orthophosphate + 5-Carboxyamino-1-(5-phospho-D-ribosyl)imidazole (R07404, EC 6.3.4.18). Catalysed by 5-(carboxyamino)imidazole ribonucleotide synthase: C4B68_23990.
Step 7: 5-Carboxyamino-1-(5-phospho-D-ribosyl)imidazole <=> 1-(5-Phospho-D-ribosyl)-5-amino-4-imidazolecarboxylate (R07405, EC 5.4.99.18). Catalysed by 5-(carboxyamino)imidazole ribonucleotide mutase: purE (C4B68_23995).
Step 8: 1-(5-Phospho-D-ribosyl)-5-amino-4-imidazolecarboxylate <=> 1-(5'-Phosphoribosyl)-5-amino-4-(N-succinocarboxamide)-imidazole. ATP + 1-(5-Phospho-D-ribosyl)-5-amino-4-imidazolecarboxylate + L-Aspartate <=> ADP + Orthophosphate + 1-(5'-Phosphoribosyl)-5-amino-4-(N-succinocarboxamide)-imidazole (R04591, EC 6.3.2.6). Catalysed by phosphoribosylaminoimidazole-succinocarboxamide synthase: C4B68_21015.
Step 9: 1-(5'-Phosphoribosyl)-5-amino-4-(N-succinocarboxamide)-imidazole <=> 1-(5'-Phosphoribosyl)-5-amino-4-imidazolecarboxamide. 1-(5'-Phosphoribosyl)-5-amino-4-(N-succinocarboxamide)-imidazole <=> Fumarate + 1-(5'-Phosphoribosyl)-5-amino-4-imidazolecarboxamide (R04559, EC 4.3.2.2). Catalysed by adenylosuccinate lyase: C4B68_35165.
Step 10: 1-(5'-Phosphoribosyl)-5-amino-4-imidazolecarboxamide <=> 1-(5'-Phosphoribosyl)-5-formamido-4-imidazolecarboxamide. 10-Formyltetrahydrofolate + 1-(5'-Phosphoribosyl)-5-amino-4-imidazolecarboxamide <=> Tetrahydrofolate + 1-(5'-Phosphoribosyl)-5-formamido-4-imidazolecarboxamide (R04560, EC 2.1.2.3). Catalysed by phosphoribosylaminoimidazolecarboxamide formyltransferase / IMP cyclohydrolase: purH (C4B68_15555).
Step 11: 1-(5'-Phosphoribosyl)-5-formamido-4-imidazolecarboxamide <=> IMP. IMP + H2O <=> 1-(5'-Phosphoribosyl)-5-formamido-4-imidazolecarboxamide (R01127, EC 3.5.4.10). Catalysed by phosphoribosylaminoimidazolecarboxamide formyltransferase / IMP cyclohydrolase: purH.

Glycolysis (Embden-Meyerhof pathway), glucose => pyruvate (module M00001, complete in this genome)
Step 1: alpha-D-Glucose <=> alpha-D-Glucose 6-phosphate. ATP + alpha-D-Glucose <=> ADP + alpha-D-Glucose 6-phosphate (R01786, EC 2.7.1.2). Catalysed by glucokinase: C4B68_08060, C4B68_22185, C4B68_29530, C4B68_36120. Alternatively: Polyphosphate + alpha-D-Glucose <=> Polyphosphate + alpha-D-Glucose 6-phosphate (R02189, EC 2.7.1.63). Catalysed by polyphosphate glucokinase: C4B68_14250.
Step 2: alpha-D-Glucose 6-phosphate <=> D-Fructose 6-phosphate. Reaction R13199 (C4B68_05410, C4B68_30665), as in step 9 of module M00004.
Step 3: D-Fructose 6-phosphate <=> D-Fructose 1,6-bisphosphate. ATP + D-Fructose 6-phosphate <=> ADP + D-Fructose 1,6-bisphosphate (R00756, EC 2.7.1.11). Catalysed by ATP-dependent phosphofructokinase / diphosphate-dependent phosphofructokinase: C4B68_12185, C4B68_29565, C4B68_35455.
Step 4: D-Fructose 1,6-bisphosphate <=> Glycerone phosphate + D-Glyceraldehyde 3-phosphate (R01068, EC 4.1.2.13). Catalysed by fructose-bisphosphate aldolase, class II: C4B68_18595, C4B68_36210.
Step 5: Glycerone phosphate <=> D-Glyceraldehyde 3-phosphate. D-Glyceraldehyde 3-phosphate <=> Glycerone phosphate (R01015, EC 5.3.1.1). Catalysed by triosephosphate isomerase (TIM): C4B68_30645.
Step 6: D-Glyceraldehyde 3-phosphate <=> 3-Phospho-D-glyceroyl phosphate. D-Glyceraldehyde 3-phosphate + Orthophosphate + NAD+ <=> 3-Phospho-D-glyceroyl phosphate + NADH + H+ (R01061, EC 1.2.1.12). Catalysed by glyceraldehyde 3-phosphate dehydrogenase (phosphorylating): gap (C4B68_01605), gap (C4B68_30635), C4B68_37590.
Step 7: 3-Phospho-D-glyceroyl phosphate <=> 3-Phospho-D-glycerate. ATP + 3-Phospho-D-glycerate <=> ADP + 3-Phospho-D-glyceroyl phosphate (R01512, EC 2.7.2.3). Catalysed by phosphoglycerate kinase: pgk (C4B68_30640).
Step 8: 3-Phospho-D-glycerate <=> 2-Phospho-D-glycerate. 2-Phospho-D-glycerate <=> 3-Phospho-D-glycerate (R01518, EC 5.4.2.11). Catalysed by 2,3-bisphosphoglycerate-dependent phosphoglycerate mutase: C4B68_21995.
Step 9: 2-Phospho-D-glycerate <=> Phosphoenolpyruvate. 2-Phospho-D-glycerate <=> Phosphoenolpyruvate + H2O (R00658, EC 4.2.1.11). Catalysed by enolase 1/2/3: C4B68_23725.
Step 10: Phosphoenolpyruvate <=> Pyruvate. ATP + Pyruvate <=> ADP + Phosphoenolpyruvate (R00200, EC 2.7.1.40). Catalysed by pyruvate kinase: pyk (C4B68_12200), pyk (C4B68_30195).

Lysine biosynthesis, succinyl-DAP pathway, aspartate => lysine (module M00016, complete in this genome)
Step 1: L-Aspartate <=> 4-Phospho-L-aspartate. ATP + L-Aspartate <=> ADP + 4-Phospho-L-aspartate (R00480, EC 2.7.2.4). Catalysed by aspartate kinase: C4B68_18470.
Step 2: 4-Phospho-L-aspartate <=> L-Aspartate 4-semialdehyde. L-Aspartate 4-semialdehyde + Orthophosphate + NADP+ <=> 4-Phospho-L-aspartate + NADPH + H+ (R02291, EC 1.2.1.11). Catalysed by aspartate-semialdehyde dehydrogenase: C4B68_18465, C4B68_26500.
Step 3: L-Aspartate 4-semialdehyde <=> (2S,4S)-4-Hydroxy-2,3,4,5-tetrahydrodipicolinate. L-Aspartate 4-semialdehyde + Pyruvate <=> (2S,4S)-4-Hydroxy-2,3,4,5-tetrahydrodipicolinate + H2O (R10147, EC 4.3.3.7). Catalysed by 4-hydroxy-tetrahydrodipicolinate synthase: C4B68_10610, C4B68_27205, dapA (C4B68_30855), C4B68_38335.
Step 4: (2S,4S)-4-Hydroxy-2,3,4,5-tetrahydrodipicolinate <=> 2,3,4,5-Tetrahydrodipicolinate. 2,3,4,5-Tetrahydrodipicolinate + NAD+ + H2O <=> (2S,4S)-4-Hydroxy-2,3,4,5-tetrahydrodipicolinate + NADH + H+ (R04198, EC 1.17.1.8). Catalysed by 4-hydroxy-tetrahydrodipicolinate reductase: C4B68_10635. Alternatively: 2,3,4,5-Tetrahydrodipicolinate + NADP+ + H2O <=> (2S,4S)-4-Hydroxy-2,3,4,5-tetrahydrodipicolinate + NADPH + H+ (R04199, EC 1.17.1.8). Catalysed by 4-hydroxy-tetrahydrodipicolinate reductase: C4B68_10635.
Step 5: 2,3,4,5-Tetrahydrodipicolinate <=> N-Succinyl-2-L-amino-6-oxoheptanedioate. Succinyl-CoA + 2,3,4,5-Tetrahydrodipicolinate + H2O <=> CoA + N-Succinyl-2-L-amino-6-oxoheptanedioate (R04365, EC 2.3.1.117). Catalysed by 2,3,4,5-tetrahydropyridine-2,6-dicarboxylate N-succinyltransferase: dapD (C4B68_30835).
Step 6: N-Succinyl-2-L-amino-6-oxoheptanedioate <=> N-Succinyl-LL-2,6-diaminoheptanedioate. N-Succinyl-LL-2,6-diaminoheptanedioate + 2-Oxoglutarate <=> N-Succinyl-2-L-amino-6-oxoheptanedioate + L-Glutamate (R04475, EC 2.6.1.17). Catalysed by acetylornithine/N-succinyldiaminopimelate aminotransferase: C4B68_32980; N-succinyldiaminopimelate aminotransferase: C4B68_18630.
Step 7: N-Succinyl-LL-2,6-diaminoheptanedioate <=> LL-2,6-Diaminoheptanedioate. N-Succinyl-LL-2,6-diaminoheptanedioate + H2O <=> Succinate + LL-2,6-Diaminoheptanedioate (R02734, EC 3.5.1.18). Catalysed by succinyl-diaminopimelate desuccinylase: C4B68_00870, C4B68_13885.
Step 8: LL-2,6-Diaminoheptanedioate <=> meso-2,6-Diaminoheptanedioate (R02735, EC 5.1.1.7). Catalysed by diaminopimelate epimerase: C4B68_10360.
Step 9: meso-2,6-Diaminoheptanedioate <=> L-Lysine. meso-2,6-Diaminoheptanedioate <=> L-Lysine + CO2 (R00451, EC 4.1.1.20). Catalysed by diaminopimelate decarboxylase: lysA (C4B68_12540), C4B68_23900, C4B68_36870.

Cobalamin biosynthesis, cobyrinate a,c-diamide => cobalamin (module M00122, complete in this genome)
Step 1: Cob(II)yrinate a,c diamide <=> Adenosyl cobyrinate a,c diamide. 2 ATP + 2 Cob(II)yrinate a,c diamide + [Reduced NADPH---hemoprotein reductase] <=> 2 Triphosphate + 2 Adenosyl cobyrinate a,c diamide + [Oxidized NADPH---hemoprotein reductase] (R12184, EC 2.5.1.17). Catalysed by cob(I)alamin adenosyltransferase: C4B68_12385; cob(I)alamin adenosyltransferase: cobO (C4B68_31120).
Step 2: Adenosyl cobyrinate a,c diamide <=> Adenosyl cobyrinate hexaamide. Adenosyl cobyrinate a,c diamide + 4 L-Glutamine + 4 ATP + 4 H2O <=> Adenosyl cobyrinate hexaamide + 4 L-Glutamate + 4 Orthophosphate + 4 ADP (R05225, EC 6.3.5.10). Catalysed by adenosylcobyric acid synthase: C4B68_31135.
Step 3: Adenosyl cobyrinate hexaamide <=> Adenosyl cobinamide. ATP + Adenosyl cobyrinate hexaamide + (R)-1-Aminopropan-2-ol <=> ADP + Orthophosphate + Adenosyl cobinamide (R07302, EC 6.3.1.10). Catalysed by adenosylcobinamide-phosphate synthase: C4B68_31140.
Step 4: Adenosyl cobinamide <=> Adenosyl cobinamide phosphate. Adenosyl cobinamide + ATP <=> Adenosyl cobinamide phosphate + ADP (R05221, EC 2.7.1.156). Catalysed by adenosylcobinamide kinase / adenosylcobinamide-phosphate guanylyltransferase: C4B68_29320. Alternatively: Adenosyl cobinamide + GTP <=> Adenosyl cobinamide phosphate + GDP (R06558, EC 2.7.1.156). Catalysed by adenosylcobinamide kinase / adenosylcobinamide-phosphate guanylyltransferase: C4B68_29320.
- Alternative to steps 3-4: Adenosyl cobyrinate hexaamide <=> Adenosyl cobinamide phosphate. Adenosyl cobyrinate hexaamide + D-1-Aminopropan-2-ol O-phosphate + ATP <=> Adenosyl cobinamide phosphate + ADP + Orthophosphate (R06529, EC 6.3.1.10). Catalysed by adenosylcobinamide-phosphate synthase: C4B68_31140.
Step 5: Adenosyl cobinamide phosphate <=> Adenosine-GDP-cobinamide. Adenosyl cobinamide phosphate + GTP <=> Adenosine-GDP-cobinamide + Diphosphate (R05222, EC 2.7.7.62). Catalysed by adenosylcobinamide kinase / adenosylcobinamide-phosphate guanylyltransferase: C4B68_29320.
Step 6: New starting compound: Dimethylbenzimidazole <=> N1-(5-Phospho-alpha-D-ribosyl)-5,6-dimethylbenzimidazole. Nicotinate D-ribonucleotide + Dimethylbenzimidazole <=> Nicotinate + N1-(5-Phospho-alpha-D-ribosyl)-5,6-dimethylbenzimidazole + H+ (R04148, EC 2.4.2.21). Catalysed by nicotinate-nucleotide--dimethylbenzimidazole phosphoribosyltransferase: cobT (C4B68_29310), C4B68_33100.
Step 7: N1-(5-Phospho-alpha-D-ribosyl)-5,6-dimethylbenzimidazole <=> alpha-Ribazole. N1-(5-Phospho-alpha-D-ribosyl)-5,6-dimethylbenzimidazole + H2O <=> alpha-Ribazole + Orthophosphate (R04594, EC 3.1.3.73). Catalysed by ribonuclease H / adenosylcobalamin/alpha-ribazole phosphatase: C4B68_28385.
Step 8: Adenosine-GDP-cobinamide + alpha-Ribazole <=> Cobamide coenzyme. Cobamide coenzyme + GMP <=> Adenosine-GDP-cobinamide + alpha-Ribazole (R05223, EC 2.7.8.26). Catalysed by adenosylcobinamide-GDP ribazoletransferase: C4B68_29300.

Gluconeogenesis, oxaloacetate => fructose-6P (module M00003, complete in this genome)
Step 1: Oxaloacetate <=> Phosphoenolpyruvate. GTP + Oxaloacetate <=> GDP + Phosphoenolpyruvate + CO2 (R00431, EC 4.1.1.32). Catalysed by phosphoenolpyruvate carboxykinase (GTP): C4B68_14650. Alternatively: ITP + Oxaloacetate <=> IDP + Phosphoenolpyruvate + CO2 (R00726, EC 4.1.1.32). Catalysed by phosphoenolpyruvate carboxykinase (GTP): C4B68_14650.
Step 2: Phosphoenolpyruvate <=> 2-Phospho-D-glycerate. Reaction R00658 (C4B68_23725), as in step 9 of module M00001.
Step 3: 2-Phospho-D-glycerate <=> 3-Phospho-D-glycerate. Reaction R01518 (C4B68_21995), as in step 8 of module M00001.
Step 4: 3-Phospho-D-glycerate <=> 3-Phospho-D-glyceroyl phosphate. Reaction R01512 (pgk), as in step 7 of module M00001.
Step 5: 3-Phospho-D-glyceroyl phosphate <=> D-Glyceraldehyde 3-phosphate. Reaction R01061 (gap, C4B68_37590), as in step 6 of module M00001.
Step 6: D-Glyceraldehyde 3-phosphate <=> Glycerone phosphate. Reaction R01015 (C4B68_30645), as in step 5 of module M00001.
